Path2Models BMID000000141938: Reactions with no subsystem (part 3 of 6)
Organism: Parvibaculum lavamentivorans (strain DS-1 / DSM 13023 / NCIMB 13966)
786 reactions and 582 genes.

- H(+) + a cis,cis-delta21,39-3-oxo-C58:2-[acp] + NADPH <=> a cis,cis-delta21,39-3-hydroxyC58:2-[acp] + NADP(+) in the intracellular. MNXR64074_i (EC 1.1.1.100), encoded by MetaCyc_GHQA_1519_MONOMER or MetaCyc_GHQA_3405_MONOMER.
- H(+) + a cis,cis-delta7,19-3-oxo-C38:2-[acp] + NADPH <=> a cis,cis-delta7,19-3-hydroxyC38:2-[acp] + NADP(+) in the intracellular. MNXR64040_i (EC 1.1.1.100), encoded by MetaCyc_GHQA_1519_MONOMER or MetaCyc_GHQA_3405_MONOMER.
- H(+) + a 3-oxo-pimelyl-[acp] methyl ester + NADPH <=> a 3R-hydroxypimelyl-[acp] methyl ester + NADP(+) in the intracellular. MNXR21510_i (EC 1.1.1.100), encoded by MetaCyc_GHQA_1519_MONOMER or MetaCyc_GHQA_3405_MONOMER.
- a 3R-hydroxypimelyl-[acp] methyl ester <=> an enoylpimelyl-[acp] methyl ester + H2O in the intracellular. MNXR21511_i (EC 4.2.1.59), no gene assigned.
- H(+) + NADPH + a 3-oxoacyl-[acp] <=> NADP(+) + a (3R)-3-hydroxyacyl-[acyl-carrier protein] in the intracellular. MNXR19616_i (EC 1.1.1.100), encoded by MetaCyc_GHQA_1519_MONOMER or MetaCyc_GHQA_3405_MONOMER.
- H2O + a trans-2-enoyl-[acyl-carrier protein] <=> a (3R)-3-hydroxyacyl-[acyl-carrier protein] in the intracellular. MNXR19611_i (EC 4.2.1.59), encoded by MetaCyc_GHQA_3229_MONOMER.
- H(+) + a cis,cis-delta5,23-3-oxo-C42:2-[acp] + NADPH <=> a cis,cis-delta5,23-3-hydroxyC42:2-[acp] + NADP(+) in the intracellular. MNXR64024_i (EC 1.1.1.100), encoded by MetaCyc_GHQA_1519_MONOMER or MetaCyc_GHQA_3405_MONOMER.
- H(+) + a cis,cis-delta15,33-3-oxo-C52:2-[acp] + NADPH <=> a cis,cis-delta15,33-3-hydroxy C52:2-[acp] + NADP(+) in the intracellular. MNXR64017_i (EC 1.1.1.100), encoded by MetaCyc_GHQA_1519_MONOMER or MetaCyc_GHQA_3405_MONOMER.
- H(+) + a 3-oxo-stearoyl-[acp] + NADPH <=> a (R)-3-hydroxystearoyl-[acp] + NADP(+) in the intracellular. MNXR23932_i (EC 1.1.1.100), no gene assigned.
- a trans-octadec-2-enoyl-[acp] + H2O <=> a (R)-3-hydroxystearoyl-[acp] in the intracellular. MNXR23933_i (EC 4.2.1.59), no gene assigned.
- H(+) + a cis,cis-delta7,25-3-oxo-C44:2-[acp] + NADPH <=> a cis,cis-delta7,25-3-hydroxyC44:2-[acp] + NADP(+) in the intracellular. MNXR64056_i (EC 1.1.1.100), encoded by MetaCyc_GHQA_1519_MONOMER or MetaCyc_GHQA_3405_MONOMER.
- H(+) + NADPH + a 3-oxo-docosapentaenoyl [acp] <=> NADP(+) + 3R-hydroxy-docosapentaenoyl [acp] in the intracellular. MNXR62742_i (EC 1.1.1.100), no gene assigned.
- H(+) + a 3-oxo-cis-Δ9-hexadecenoyl-[acp] + NADPH <=> a 3R-hydroxy cis Δ9-hexadecenoyl-[acp] + NADP(+) in the intracellular. MNXR20969_i (EC 1.1.1.100), no gene assigned.
- a 3R-hydroxy cis Δ9-hexadecenoyl-[acp] <=> a trans-Δ3-cis-Δ9-hexadecenoyl-[acp] + H2O in the intracellular. MNXR20970_i (EC 4.2.1.59), no gene assigned.
- H(+) + a trans-Δ3-cis-Δ9-hexadecenoyl-[acp] + NADPH <=> NADP(+) + a palmitoleoyl-[acp] in the intracellular. MNXR20971_i (EC 1.3.1.10), no gene assigned.
- (KDO)2-(palmitoleoyl)-lipid IVA + holo-[acyl-carrier protein] <=> a palmitoleoyl-[acp] + (KDO)2-lipid IVA in the intracellular. MNXR37224_i (EC 2.3.1.-), no gene assigned.
- H2O + a palmitoleoyl-[acp] <=> H(+) + holo-[acyl-carrier protein] + palmitoleate in the intracellular. MNXR37888_i (EC 3.1.2.14), no gene assigned.
- CO(2) + an acetoacetyl-[acp] + holo-[acyl-carrier protein] <=> acetyl-[acyl-carrier protein] + a malonyl-[acp] in the intracellular. MNXR47463_i (EC 2.3.1.41), encoded by MetaCyc_GHQA_1517_MONOMER or MetaCyc_GHQA_1520_MONOMER or MetaCyc_GHQA_3403_MONOMER or MetaCyc_GHQA_3681_MONOMER.
- a cis-Δ3-decenoyl-[acp] + a malonyl-[acp] <=> a 3-oxo-cis-Δ5-dodecenoyl-[acp] + CO(2) + holo-[acyl-carrier protein] in the intracellular. MNXR37931_i, no gene assigned.
- (KDO)2-(palmitoleoyl-myristoyl)-lipid A + holo-[acyl-carrier protein] <=> a myristoyl-[acp] + (KDO)2-(palmitoleoyl)-lipid IVA in the intracellular. MNXR37202_i (EC 2.3.1.-), no gene assigned.
- H(+) + NADH(2-) + a trans tetradec-2-enoyl-[acp] <=> a myristoyl-[acp] + NAD(+) in the intracellular. MNXR23953_i (EC 1.3.1.9), no gene assigned.
- holo-[acyl-carrier protein] + Kdo2-lipid A(6-) <=> (KDO)2-(lauroyl)-lipid IVA + a myristoyl-[acp] in the intracellular. MNXR37201_i (EC 2.3.1.-), encoded by MetaCyc_GHQA_633_MONOMER.
- H(+) + NADH(2-) + a [pyruvate dehydrogenase E2 protein] N6-lipoyl-L-lysine <=> a [pyruvate dehydrogenase E2 protein] N6-dihydrolipoyl-L-lysine + NAD(+) in the intracellular. MNXR24110_i (EC 1.8.1.4), encoded by MetaCyc_GHQA_3184_MONOMER.
- CoA + a [pyruvate dehydrogenase E2 protein] N6-S-acetyldihydrolipoyl-L-lysine <=> a [pyruvate dehydrogenase E2 protein] N6-dihydrolipoyl-L-lysine + acetyl-CoA(4-) in the intracellular. MNXR24111_i (EC 2.3.1.12), encoded by MetaCyc_GHQA_3184_MONOMER.
- H(+) + CoA + dTDP-4-acetamido-4,6-dideoxy-D-galactose <=> dTDP-4-amino-4,6-dideoxy-D-galactose + acetyl-CoA(4-) in the intracellular. TDPFUCACTRANS-RXN.c (EC 2.3.1.-, 2.3.1.210), no gene assigned.
- CoA + acetoacetyl-CoA <=> 2 acetyl-CoA(4-) in the intracellular. MNXR61851_i (EC 2.3.1.9), encoded by MetaCyc_GHQA_1783_MONOMER or MetaCyc_GHQA_3113_MONOMER or MetaCyc_GHQA_3286_MONOMER or MetaCyc_GHQA_1591_MONOMER or MetaCyc_GHQA_2818_MONOMER.
- a biotinylated [BCCP dimer] + malonyl-CoA <=> a carboxylated-biotinylated [BCCP dimer] + acetyl-CoA(4-) in the intracellular. MNXR63875_i (EC 6.4.1.2), encoded by MetaCyc_GHQA_1744_MONOMER.
- CoA + 2-methylacetoacetyl-CoA(4-) <=> acetyl-CoA(4-) + propanoyl-CoA in the intracellular. MNXR62028_i (EC 2.3.1.9), encoded by MetaCyc_GHQA_1783_MONOMER or MetaCyc_GHQA_3113_MONOMER or MetaCyc_GHQA_3286_MONOMER or MetaCyc_GHQA_1591_MONOMER or MetaCyc_GHQA_2818_MONOMER.
- H(+) + NADH(2-) + bicarbonate + propanoyl-CoA <=> CoA + H2O + NAD(+) + (S)-methylmalonate semialdehyde in the intracellular. MNXR62331_i (EC 1.2.1.27), no gene assigned.
- (R)-methylmalonate-semialdehyde <=> (S)-methylmalonate semialdehyde in the intracellular. RXN-14056, no gene assigned.
- CoA + 2-oxoglutarate + NAD(+) <=> NADH(2-) + CO(2) + succinyl-CoA in the intracellular. MNXR61625_i, encoded by MetaCyc_GHQA_1471_MONOMER.
- H(+) + CoA + N(2)-(3-carboxylatopropionyl)-L-arginine(1-) <=> L-argininium(1+) + succinyl-CoA in the intracellular. MNXR61879_i (EC 2.3.1.109), no gene assigned.
- (R)-methylmalonyl-CoA <=> succinyl-CoA in the intracellular. MNXR62033_i (EC 5.4.99.2), encoded by MetaCyc_GHQA_1643_MONOMER or MetaCyc_GHQA_1722_MONOMER.
- H(+) + CoA + succinate(2-) + GTP <=> GDP(2-) + phosphate + succinyl-CoA in the intracellular. MNXR64188_i (EC 6.2.1.4), encoded by MetaCyc_GHQA_1470_MONOMER.
- H2O + (S)-2,3,4,5-tetrahydrodipicolinate(2-) + succinyl-CoA <=> CoA + L-2-succinylamino-6-oxoheptanedioate(3-) in the intracellular. MNXR64196_i (EC 2.3.1.117), encoded by MetaCyc_GHQA_272_MONOMER.
- ADP + phosphate + succinyl-CoA <=> CoA + succinate(2-) + ATP in the intracellular. MNXR64187_i (EC 6.2.1.5), encoded by MetaCyc_GHQA_1470_MONOMER or MetaCyc_GHQA_1469_MONOMER.
- succinate(2-) + a menaquinone <=> a menaquinol + fumarate(2-) in the intracellular. MNXR52112_i (EC 1.3.5.4), encoded by MetaCyc_GHQA_1452_MONOMER.
- protoporphyrinogen(2-) + 3 a menaquinone <=> 3 a menaquinol + Protoporphyrin in the intracellular. MNXR63934_i (EC 1.3.5.3), no gene assigned.
- L-canavanine + fumarate(2-) <=> canavaninosuccinate in the intracellular. MNXR22505_i (EC 4.3.2.1), encoded by MetaCyc_GHQA_1620_MONOMER.
- H(+) + canavaninosuccinate + diphosphate(3-) + AMP <=> O-ureidohomoserine + ATP + L-aspartate(1-) in the intracellular. MNXR20784_i (EC 6.3.4.5), encoded by MetaCyc_GHQA_1394_MONOMER.
- carbamoyl phosphate(2-) + L-canaline <=> O-ureidohomoserine + phosphate in the intracellular. MNXR23556_i (EC 2.1.3.-), encoded by MetaCyc_GHQA_409_MONOMER.
- CO(2) + 2 reduced ferredoxin + succinyl-CoA <=> CoA + 2 oxidized ferredoxin + 2-oxoglutarate in the intracellular. MNXR61480_i (EC 1.2.7.3), no gene assigned.
- 3 H(+) + NH4(+) + 2 reduced ferredoxin + 2-oxoglutarate <=> 2 oxidized ferredoxin + H2O + L-glutamate in the intracellular. L-glutamate:ferredoxin oxidoreductase (deaminating) (EC 1.4.7.1), encoded by MetaCyc_GHQA_1989_MONOMER or MetaCyc_GHQA_2020_MONOMER or MetaCyc_GHQA_1990_MONOMER.
- H(+) + CO(2) + reduced ferredoxin <=> oxidized ferredoxin + H2O + carbon monoxide in the intracellular. MNXR57132_i (EC 1.2.7.4), encoded by MetaCyc_GHQA_3001_MONOMER.
- 3 H(+) + 5'-deoxyadenosine + formate + L-methionine zwitterion + 4-amino-2-methyl-5-phosphonatomethylpyrimidine(2-) + carbon monoxide <=> S-adenosyl-L-methionine + 5-amino-1-(5-phosphonato-D-ribosyl)imidazol-3-ium in the intracellular. MNXR57577_i (EC 4.1.99.17), encoded by MetaCyc_GHQA_2175_MONOMER.
- H(+) + ubiquinol-7 + S-adenosyl-L-homocysteine <=> S-adenosyl-L-methionine + 3-demethylubiquinol-7 in the intracellular. MNXR23718_i (EC 2.1.1.64), no gene assigned.
- H(+) + S-adenosyl-L-homocysteine + ubiquinol-9 <=> S-adenosyl-L-methionine + 3-demethylubiquinol-9 in the intracellular. MNXR35271_i (EC 2.1.1.64), no gene assigned.
- H(+) + S-adenosyl-L-homocysteine + ubiquinol-6 <=> S-adenosyl-L-methionine + 3-demethylubiquinol-6 in the intracellular. MNXR13760_i (EC 2.1.1.64), encoded by MetaCyc_GHQA_1762_MONOMER.
- H(+) + S-adenosyl-L-homocysteine + a protein L-β-isoaspartate α-methyl ester <=> S-adenosyl-L-methionine + a [protein]-L-β-isoaspartate in the intracellular. MNXR19361_i (EC 2.1.1.77), encoded by MetaCyc_GHQA_3045_MONOMER or MetaCyc_GHQA_3074_MONOMER.
- H(+) + S-adenosyl-L-homocysteine + a [protein]-N5-methyl-L-glutamine <=> S-adenosyl-L-methionine + a [protein]-L-glutamine in the intracellular. MNXR24116_i, encoded by MetaCyc_GHQA_1768_MONOMER.
- 2 5'-deoxyadenosine + 2 L-methionine zwitterion + a [lipoyl-carrier protein] N6-lipoyl-L-lysine <=> 2 S-adenosyl-L-methionine + a [lipoyl-carrier protein] N6-octanoyl-L-lysine + 2 hydrogen sulfide in the intracellular. MNXR63990_i (EC 2.8.1.8), encoded by MetaCyc_GHQA_3180_MONOMER.
- ATP + octanoate + lipoylprotein <=> diphosphate(3-) + AMP + a [lipoyl-carrier protein] N6-octanoyl-L-lysine in the intracellular. MNXR63877_i, no gene assigned.
- an octanoyl-[acp] + lipoylprotein <=> a [lipoyl-carrier protein] N6-octanoyl-L-lysine + holo-[acyl-carrier protein] in the intracellular. MNXR63989_i (EC 2.3.1.181), encoded by MetaCyc_GHQA_2808_MONOMER.
- H2O + a palmitoyl-[acp] <=> H(+) + palmitate + holo-[acyl-carrier protein] in the intracellular. MNXR37887_i (EC 3.1.2.14), no gene assigned.
- H(+) + holo-[acyl-carrier protein] + malonyl-CoA <=> CoA + a malonyl-[acp] in the intracellular. MNXR62017_i (EC 2.3.1.39), encoded by MetaCyc_GHQA_3406_MONOMER.
- a 3-oxo-glutaryl-[acp] methyl ester + CoA + CO(2) <=> a malonyl-[acp] + malonyl-CoA methyl ester in the intracellular. MNXR62388_i (EC 2.3.1.180), no gene assigned.
- a 3-oxo-cis-vaccenoyl-[acp] + CO(2) + holo-[acyl-carrier protein] <=> a palmitoleoyl-[acp] + a malonyl-[acp] in the intracellular. MNXR36778_i (EC 2.3.1.179), no gene assigned.
- a 3-oxo-petroslinoyl-[acp] + CO(2) + holo-[acyl-carrier protein] <=> a Δ4-hexadecenoyl-[acp] + a malonyl-[acp] in the intracellular. MNXR37790_i, no gene assigned.
- CO(2) + a 3-oxo-myristoyl-[acp] + holo-[acyl-carrier protein] <=> a dodecanoyl-[acp] + a malonyl-[acp] in the intracellular. MNXR37884_i (EC 2.3.1.41), encoded by MetaCyc_GHQA_754_MONOMER or MetaCyc_GHQA_2959_MONOMER.
- CO(2) + a 3-oxo-octanoyl-[acp] + holo-[acyl-carrier protein] <=> a malonyl-[acp] + a hexanoyl-[acp] in the intracellular. MNXR37881_i (EC 2.3.1.41), encoded by MetaCyc_GHQA_754_MONOMER or MetaCyc_GHQA_2959_MONOMER.
- CoA + CO(2) + a 3-oxo-behenoyl-[acp] <=> icosanoyl-CoA(4-) + a malonyl-[acp] in the intracellular. MNXR24531_i (EC 2.3.1.41), encoded by MetaCyc_GHQA_1517_MONOMER or MetaCyc_GHQA_1520_MONOMER or MetaCyc_GHQA_3403_MONOMER or MetaCyc_GHQA_3681_MONOMER or MetaCyc_GHQA_754_MONOMER or MetaCyc_GHQA_2959_MONOMER.
- CO(2) + a 3-oxo-decanoyl-[acp] + holo-[acyl-carrier protein] <=> an octanoyl-[acp] + a malonyl-[acp] in the intracellular. MNXR37882_i (EC 2.3.1.41), encoded by MetaCyc_GHQA_754_MONOMER or MetaCyc_GHQA_2959_MONOMER.
- H(+) + NADH(2-) + a trans oct-2-enoyl-[acp] <=> an octanoyl-[acp] + NAD(+) in the intracellular. MNXR23950_i (EC 1.3.1.9), no gene assigned.
- H(+) + NADH(2-) + a [glycine-cleavage complex H protein] N6-lipoyl-L-lysine <=> a [glycine-cleavage complex H protein] N6-dihydrolipoyl-L-lysine + NAD(+) in the intracellular. MNXR23378_i (EC 1.8.1.4), encoded by MetaCyc_GHQA_1473_MONOMER or MetaCyc_GHQA_3182_MONOMER.
- a [glycine-cleavage complex H protein] N6-aminomethyldihydrolipoyl-L-lysine + (6S)-5,6,7,8-tetrahydrofolate <=> a [glycine-cleavage complex H protein] N6-dihydrolipoyl-L-lysine + NH4(+) + (6R)-5,10-methylenetetrahydrofolate in the intracellular. MNXR20390_i (EC 2.1.2.10), encoded by MetaCyc_GHQA_698_MONOMER or MetaCyc_GHQA_758_MONOMER or MetaCyc_GHQA_961_MONOMER.
- (6R)-5,10-methylenetetrahydrofolate + H2O <=> formaldehyde + (6S)-5,6,7,8-tetrahydrofolate in the intracellular. R09093, no gene assigned.
- 2 H2O + formaldehyde <=> methanol + hydrogen peroxide in the intracellular. methanol:hydrogen-peroxide oxidoreductase (EC 1.11.1.21, 1.11.1.6, 1.11.1.7), encoded by Plav_1508.
- H(+) + methanol + indole-3-acetate <=> methyl indole-3-acetate + H2O in the intracellular. MNXR21002_i (EC 3.1.1.1), encoded by MetaCyc_GHQA_1064_MONOMER or MetaCyc_GHQA_1650_MONOMER or MetaCyc_GHQA_3287_MONOMER.
- H2O + methyl (-)-jasmonate <=> H(+) + methanol + jasmonate in the intracellular. MNXR62209_i (EC 3.1.1.1), encoded by MetaCyc_GHQA_1064_MONOMER or MetaCyc_GHQA_1650_MONOMER or MetaCyc_GHQA_3287_MONOMER.
- H(+) + methanol + salicylate <=> methyl salicylate + H2O in the intracellular. MNXR24752_i (EC 3.1.1.1), encoded by MetaCyc_GHQA_1064_MONOMER or MetaCyc_GHQA_1650_MONOMER or MetaCyc_GHQA_3287_MONOMER.
- H2O + bromochloromethane <=> 2 H(+) + Cl(-) + formaldehyde + bromide in the intracellular. Bromochloromethane halidohydrolase (EC 3.8.1.1), encoded by MetaCyc_GHQA_1629_MONOMER.
- H2O + an oxidized electron-transfer flavoprotein + sarcosine <=> a reduced electron-transfer flavoprotein + glycine + formaldehyde in the intracellular. MNXR24757_i (EC 1.5.8.3), no gene assigned.
- crotonoyl-CoA(4-) + a reduced electron-transfer flavoprotein <=> an oxidized electron-transfer flavoprotein + butanoyl-CoA in the intracellular. MNXR20180_i (EC 1.3.8.1), no gene assigned.
- an oxidized electron-transfer flavoprotein + decanoyl-CoA <=> a reduced electron-transfer flavoprotein + trans-dec-2-enoyl-CoA in the intracellular. MNXR63112_i (EC 1.3.8.7), encoded by MetaCyc_GHQA_176_MONOMER.
- an oxidized electron-transfer flavoprotein + 2-methylbutanoyl-CoA <=> a reduced electron-transfer flavoprotein + 2-methylbut-2-enoyl-CoA in the intracellular. MNXR36760_i (EC 1.3.8.5), no gene assigned.
- an oxidized electron-transfer flavoprotein + a 2,3,4-saturated fatty acyl CoA <=> a reduced electron-transfer flavoprotein + a trans-2-enoyl-CoA in the intracellular. MNXR61857_i (EC 1.3.8.-), encoded by MetaCyc_GHQA_176_MONOMER or MetaCyc_GHQA_1383_MONOMER.
- an oxidized electron-transfer flavoprotein + a medium-chain 2,3,4-saturated fatty acyl CoA <=> a reduced electron-transfer flavoprotein + a medium-chain trans-2,3-dehydroacyl-CoA in the intracellular. MNXR62459_i (EC 1.3.8.7), encoded by MetaCyc_GHQA_176_MONOMER or MetaCyc_GHQA_1383_MONOMER.
- a cis-3-enoyl-CoA <=> a trans-2-enoyl-CoA in the intracellular. MNXR20332_i (EC 5.3.3.8), encoded by MetaCyc_GHQA_472_MONOMER.
- H2O + a trans-2-enoyl-CoA <=> a (3R)-3-hydroxyacyl-CoA in the intracellular. MNXR22911_i (EC 4.2.1.119), encoded by MetaCyc_GHQA_225_MONOMER or MetaCyc_GHQA_371_MONOMER or MetaCyc_GHQA_481_MONOMER or MetaCyc_GHQA_488_MONOMER or MetaCyc_GHQA_576_MONOMER or MetaCyc_GHQA_649_MONOMER or MetaCyc_GHQA_820_MONOMER or MetaCyc_GHQA_821_MONOMER or MetaCyc_GHQA_861_MONOMER or MetaCyc_GHQA_1030_MONOMER or MetaCyc_GHQA_1040_MONOMER or MetaCyc_GHQA_1075_MONOMER or MetaCyc_GHQA_1136_MONOMER or MetaCyc_GHQA_1381_MONOMER or MetaCyc_GHQA_1420_MONOMER or MetaCyc_GHQA_1585_MONOMER or MetaCyc_GHQA_1704_MONOMER or MetaCyc_GHQA_1798_MONOMER or MetaCyc_GHQA_1802_MONOMER or MetaCyc_GHQA_1820_MONOMER or MetaCyc_GHQA_2650_MONOMER or MetaCyc_GHQA_2666_MONOMER or MetaCyc_GHQA_2670_MONOMER or MetaCyc_GHQA_2672_MONOMER or MetaCyc_GHQA_2935_MONOMER or MetaCyc_GHQA_2972_MONOMER or MetaCyc_GHQA_3301_MONOMER or MetaCyc_GHQA_3302_MONOMER or MetaCyc_GHQA_3707_MONOMER.
- a cis-2-enoyl-CoA + H2O <=> a (3R)-3-hydroxyacyl-CoA in the intracellular. MNXR22956_i (EC 4.2.1.17), encoded by MetaCyc_GHQA_225_MONOMER or MetaCyc_GHQA_371_MONOMER or MetaCyc_GHQA_481_MONOMER or MetaCyc_GHQA_488_MONOMER or MetaCyc_GHQA_576_MONOMER or MetaCyc_GHQA_649_MONOMER or MetaCyc_GHQA_820_MONOMER or MetaCyc_GHQA_821_MONOMER or MetaCyc_GHQA_861_MONOMER or MetaCyc_GHQA_1030_MONOMER or MetaCyc_GHQA_1040_MONOMER or MetaCyc_GHQA_1075_MONOMER or MetaCyc_GHQA_1136_MONOMER or MetaCyc_GHQA_1381_MONOMER or MetaCyc_GHQA_1420_MONOMER or MetaCyc_GHQA_1585_MONOMER or MetaCyc_GHQA_1704_MONOMER or MetaCyc_GHQA_1798_MONOMER or MetaCyc_GHQA_1802_MONOMER or MetaCyc_GHQA_1820_MONOMER or MetaCyc_GHQA_2650_MONOMER or MetaCyc_GHQA_2666_MONOMER or MetaCyc_GHQA_2670_MONOMER or MetaCyc_GHQA_2672_MONOMER or MetaCyc_GHQA_2935_MONOMER or MetaCyc_GHQA_2972_MONOMER or MetaCyc_GHQA_3301_MONOMER or MetaCyc_GHQA_3302_MONOMER or MetaCyc_GHQA_3707_MONOMER.
- H2O + 2-methylbut-2-enoyl-CoA <=> 2-methyl-3-hydroxybutyryl-CoA in the intracellular. MNXR64201_i (EC 4.2.1.17), encoded by MetaCyc_GHQA_225_MONOMER or MetaCyc_GHQA_371_MONOMER or MetaCyc_GHQA_481_MONOMER or MetaCyc_GHQA_488_MONOMER or MetaCyc_GHQA_576_MONOMER or MetaCyc_GHQA_649_MONOMER or MetaCyc_GHQA_820_MONOMER or MetaCyc_GHQA_821_MONOMER or MetaCyc_GHQA_861_MONOMER or MetaCyc_GHQA_1030_MONOMER or MetaCyc_GHQA_1040_MONOMER or MetaCyc_GHQA_1075_MONOMER or MetaCyc_GHQA_1136_MONOMER or MetaCyc_GHQA_1381_MONOMER or MetaCyc_GHQA_1420_MONOMER or MetaCyc_GHQA_1585_MONOMER or MetaCyc_GHQA_1704_MONOMER or MetaCyc_GHQA_1798_MONOMER or MetaCyc_GHQA_1802_MONOMER or MetaCyc_GHQA_1820_MONOMER or MetaCyc_GHQA_2650_MONOMER or MetaCyc_GHQA_2666_MONOMER or MetaCyc_GHQA_2670_MONOMER or MetaCyc_GHQA_2672_MONOMER or MetaCyc_GHQA_2935_MONOMER or MetaCyc_GHQA_2972_MONOMER or MetaCyc_GHQA_3301_MONOMER or MetaCyc_GHQA_3302_MONOMER or MetaCyc_GHQA_3707_MONOMER.
- H(+) + NADH(2-) + 2-methylacetoacetyl-CoA(4-) <=> 2-methyl-3-hydroxybutyryl-CoA + NAD(+) in the intracellular. MNXR61443_i (EC 1.1.1.178), encoded by MetaCyc_GHQA_1404_MONOMER.
- H(+) + NADH(2-) + a [lipoyl-carrier protein] N6-lipoyl-L-lysine <=> a [lipoyl-carrier protein] N6-dihydrolipoyl-L-lysine + NAD(+) in the intracellular. MNXR61473_i (EC 1.8.1.4), encoded by MetaCyc_GHQA_1473_MONOMER or MetaCyc_GHQA_3182_MONOMER.
- H(+) + NADH(2-) + a [2-oxoglutarate dehydrogenase E2 protein] N6-lipoyl-L-lysine <=> a [2-oxoglutarate dehydrogenase E2 protein] N6-dihydrolipoyl-L-lysine + NAD(+) in the intracellular. MNXR22917_i (EC 1.8.1.4), encoded by MetaCyc_GHQA_1471_MONOMER.
- H(+) + NADH(2-) + an [apo BCAA dehydrogenase E2 protein] N6-lipoyl-L-lysine <=> an [apo BCAA dehydrogenase E2 protein] N6-dihydrolipoyl-L-lysine + NAD(+) in the intracellular. MNXR22918_i (EC 1.8.1.4), no gene assigned.
- isobutyryl-CoA + an [apo BCAA dehydrogenase E2 protein] N6-dihydrolipoyl-L-lysine <=> an [apo BCAA dehydrogenase E2 protein] N6-S-[2-methylpropanoyl]dihydrolipoyl-L-lysine + CoA in the intracellular. MNXR19382_i (EC 2.3.1.168), no gene assigned.
- H(+) + 3-methyl-2-oxobutanoate + an [apo BCAA dehydrogenase E2 protein] N6-lipoyl-L-lysine <=> an [apo BCAA dehydrogenase E2 protein] N6-S-[2-methylpropanoyl]dihydrolipoyl-L-lysine + CO(2) in the intracellular. MNXR61463_i (EC 1.2.4.4), no gene assigned.
- H(+) + a 2(R)-hydroperoxy fatty acid <=> CO(2) + H2O + fatty aldehyde in the intracellular. MNXR63219_i, no gene assigned.
- H2O + fatty aldehyde + NAD(+) <=> 2 H(+) + NADH(2-) + a 2,3,4-saturated fatty acid in the intracellular. MNXR64144_i (EC 1.2.1.-), no gene assigned.
- H2O + a 2,3,4-saturated fatty acyl CoA <=> H(+) + CoA + a 2,3,4-saturated fatty acid in the intracellular. MNXR64197_i (EC 3.1.2.2), encoded by MetaCyc_GHQA_2885_MONOMER.
- diphosphate(3-) + AMP + a 2,3,4-saturated fatty acyl CoA <=> CoA + ATP + a 2,3,4-saturated fatty acid in the intracellular. MNXR61858_i (EC 6.2.1.3), encoded by MetaCyc_GHQA_763_MONOMER or MetaCyc_GHQA_809_MONOMER or MetaCyc_GHQA_814_MONOMER or MetaCyc_GHQA_1664_MONOMER or MetaCyc_GHQA_1680_MONOMER or MetaCyc_GHQA_1785_MONOMER or MetaCyc_GHQA_2234_MONOMER.
- H(+) + NADH(2-) + lipoamide <=> (R)-dihydrolipoamide + NAD(+) in the intracellular. Dihydrolipoamide:NAD+ oxidoreductase (EC 1.8.1.4), encoded by MetaCyc_GHQA_1473_MONOMER or MetaCyc_GHQA_3182_MONOMER.
- H2O + fatty aldehyde + NAD(+) <=> 2 H(+) + NADH(2-) + a straight chain 2,3,4-saturated fatty acid in the intracellular. MNXR64148_i (EC 1.2.1.-), no gene assigned.
- diphosphate(3-) + AMP + a straight chain 2,3,4-saturated fatty acyl CoA <=> CoA + ATP + a straight chain 2,3,4-saturated fatty acid in the intracellular. MNXR64149_i (EC 6.2.1.-), encoded by MetaCyc_GHQA_763_MONOMER or MetaCyc_GHQA_809_MONOMER or MetaCyc_GHQA_814_MONOMER or MetaCyc_GHQA_1664_MONOMER or MetaCyc_GHQA_1680_MONOMER or MetaCyc_GHQA_1785_MONOMER or MetaCyc_GHQA_2234_MONOMER.
- 2 H(+) + NADH(2-) + urate <=> 9H-xanthine + H2O + NAD(+) in the intracellular. MNXR26379_i (EC 1.17.1.4), encoded by MetaCyc_GHQA_2999_MONOMER.
- phytenal: C20H38O + NAD(+) + H2O <=> phytenate: C20H37O2 + NADH(2-) + 2 H(+) in the intracellular. RXN66-479, no gene assigned.
- CoA + (S)-3-methyl-2-oxovalerate + NAD(+) <=> NADH(2-) + CO(2) + 2-methylbutanoyl-CoA in the intracellular. (S)-3-methyl-2-oxopentanoate:NAD+ 2-oxidoreductase (CoA-methylbutanoylating) (EC 1.2.1.-, 1.2.1.25), encoded by MetaCyc_GHQA_1473_MONOMER.
- 2-methylbutanoyl-CoA + an [apo BCAA dehydrogenase E2 protein] N6-dihydrolipoyl-L-lysine <=> [lipoamide acyltransferase] N6-S-[2-methylbutanoyl]dihydrolipoyl-L-lysine + CoA in the intracellular. MNXR37192_i (EC 2.3.1.168), no gene assigned.
- (S)-3-methyl-2-oxovalerate + an [apo BCAA dehydrogenase E2 protein] N6-lipoyl-L-lysine <=> [lipoamide acyltransferase] N6-S-[2-methylbutanoyl]dihydrolipoyl-L-lysine + CO(2) in the intracellular. MNXR20554_i (EC 1.2.4.4), no gene assigned.
- H(+) + a hexanoyl-[acp] + malonyl-CoA <=> CoA + CO(2) + a 3-oxo-octanoyl-[acp] in the intracellular. MNXR63793_i (EC 2.3.1.41), encoded by MetaCyc_GHQA_1517_MONOMER or MetaCyc_GHQA_1520_MONOMER or MetaCyc_GHQA_3403_MONOMER or MetaCyc_GHQA_3681_MONOMER or MetaCyc_GHQA_754_MONOMER or MetaCyc_GHQA_2959_MONOMER.
- 2 H(+) + urea-1-carboxylate + ADP + phosphate <=> urea + CO(2) + H2O + ATP in the intracellular. MNXR11510_i (EC 6.3.4.6), encoded by MetaCyc_GHQA_1918_MONOMER.
- H(+) + H(+) + 3-ureido-isobutyrate + H2O <=> CO(2) + NH4(+) + (R)-3-aminoisobutyric acid zwitterion in the intracellular. MNXR55115_i (EC 3.5.1.6), encoded by MetaCyc_GHQA_1154_MONOMER.
- H(+) + pyruvate + a [pyruvate dehydrogenase E2 protein] N6-lipoyl-L-lysine <=> CO(2) + a [pyruvate dehydrogenase E2 protein] N6-S-acetyldihydrolipoyl-L-lysine in the intracellular. MNXR24112_i (EC 1.2.4.1), encoded by MetaCyc_GHQA_3184_MONOMER or MetaCyc_GHQA_3185_MONOMER.
- Thiamine diphosphate + a [pyruvate dehydrogenase E2 protein] N6-S-acetyldihydrolipoyl-L-lysine <=> a [pyruvate dehydrogenase E2 protein] N6-lipoyl-L-lysine + 2-Hydroxyethyl-ThPP in the intracellular. MNXR62612_i, encoded by MetaCyc_GHQA_3184_MONOMER or MetaCyc_GHQA_3185_MONOMER.
- pyruvate + 2-Hydroxyethyl-ThPP <=> H(+) + 2-acetyllactate + Thiamine diphosphate in the intracellular. 2-Acetolactate pyruvate-lyase (carboxylating) (EC 2.2.1.6), encoded by Plav_0755 or Plav_2375 or Plav_2464 or Plav_2465.
- glycine + a [glycine-cleavage complex H protein] N6-lipoyl-L-lysine <=> a [glycine-cleavage complex H protein] N6-aminomethyldihydrolipoyl-L-lysine + CO(2) in the intracellular. MNXR20389_i (EC 1.4.4.2), encoded by MetaCyc_GHQA_700_MONOMER.
- H(+) + 2-carboxyl-cerotoyl-CoA <=> hexacosanoyl-CoA + CO(2) in the intracellular. MNXR64061_i (EC 6.4.1.3), encoded by MetaCyc_GHQA_2004_MONOMER or MetaCyc_GHQA_2821_MONOMER.
- 2 H(+) + L-2-amino-3-oxobutanoate <=> ammonioacetone + CO(2) in the intracellular. R03758 (EC 1.1.1.103), no gene assigned.
- H(+) + L-tartrate <=> CO(2) + D-glycerate in the intracellular. (R,R)-tartrate carboxy-lyase (D-glycerate-forming) (EC 4.1.1.73), encoded by MetaCyc_GHQA_543_MONOMER.
- H(+) + (3E)-5-oxopent-3-ene-1,2,5-tricarboxylate <=> CO(2) + 2-oxohept-3-enedioate in the intracellular. MNXR7076_i (EC 4.1.1.68), encoded by MetaCyc_GHQA_171_MONOMER or MetaCyc_GHQA_1558_MONOMER.
- H(+) + 3-methyl-2-oxobutanoate <=> CO(2) + isobutyraldehyde in the intracellular. MNXR22886_i (EC 4.1.1.72), no gene assigned.
- H(+) + NADH(2-) + isobutyraldehyde <=> isobutanol + NAD(+) in the intracellular. MNXR22890_i (EC 1.1.1.1), encoded by MetaCyc_GHQA_89_MONOMER or MetaCyc_GHQA_378_MONOMER or MetaCyc_GHQA_387_MONOMER or MetaCyc_GHQA_456_MONOMER or MetaCyc_GHQA_1110_MONOMER or MetaCyc_GHQA_1111_MONOMER or MetaCyc_GHQA_1115_MONOMER or MetaCyc_GHQA_1160_MONOMER or MetaCyc_GHQA_1278_MONOMER or MetaCyc_GHQA_1399_MONOMER or MetaCyc_GHQA_1828_MONOMER or MetaCyc_GHQA_1903_MONOMER or MetaCyc_GHQA_2111_MONOMER or MetaCyc_GHQA_2433_MONOMER or MetaCyc_GHQA_2438_MONOMER or MetaCyc_GHQA_2534_MONOMER or MetaCyc_GHQA_3051_MONOMER or MetaCyc_GHQA_3391_MONOMER.
- DNA + NAD(+) + (deoxynucleotides)(m) <=> AMP + beta-nicotinamide D-ribonucleotide + (deoxynucleotides)(m) in the intracellular. MNXR61938_i (EC 6.5.1.2), encoded by MetaCyc_GHQA_3017_MONOMER or MetaCyc_GHQA_2460_MONOMER.
- diphosphate(3-) + AMP + deoxyribonucleotide <=> deoxyribonucleotide + ATP + (deoxynucleotides)(m) in the intracellular. MNXR61937_i (EC 6.5.1.1), encoded by MetaCyc_GHQA_3017_MONOMER.
- 2 H(+) + NADH(2-) + FAD <=> H(+) + FADH2 + NAD(+) in the intracellular. FADH2:NAD+ oxidoreductase (EC 1.5.1.37, 1.5.1.45), no gene assigned.
- H(+) + NADH(2-) + a trans hexadecenoyl-[acp] <=> a palmitoyl-[acp] + NAD(+) in the intracellular. MNXR23954_i (EC 1.3.1.9), no gene assigned.
- a palmitoyl-[acp] + a malonyl-[acp] <=> a 3-oxo-stearoyl-[acp] + CO(2) + holo-[acyl-carrier protein] in the intracellular. RXN3O-1803, encoded by MetaCyc_GHQA_754_MONOMER or MetaCyc_GHQA_2959_MONOMER.
- H(+) + a palmitoyl-[acp] + malonyl-CoA <=> a 3-oxo-stearoyl-[acp] + CoA + CO(2) in the intracellular. MNXR63788_i (EC 2.3.1.41), encoded by MetaCyc_GHQA_1517_MONOMER or MetaCyc_GHQA_1520_MONOMER or MetaCyc_GHQA_3403_MONOMER or MetaCyc_GHQA_3681_MONOMER or MetaCyc_GHQA_754_MONOMER or MetaCyc_GHQA_2959_MONOMER.
- 2 H(+) + 2 ferrocytochrome b-561 + CO(2) <=> 2 ferricytochrome b-561 + H2O + carbon monoxide in the intracellular. MNXR61462_i (EC 1.2.2.4), encoded by MetaCyc_GHQA_3001_MONOMER.
- CoA + a [methyl-Co(III) corrinoid Fe-S protein] + carbon monoxide <=> acetyl-CoA(4-) + a [Co(I) corrinoid Fe-S protein] in the intracellular. MNXR61853_i (EC 2.3.1.169), no gene assigned.
- 5-methyltetrahydrofolate(2-) + a [Co(I) corrinoid Fe-S protein] <=> (6S)-5,6,7,8-tetrahydrofolate + a [methyl-Co(III) corrinoid Fe-S protein] in the intracellular. MNXR20546_i (EC 2.1.1.258), no gene assigned.
- (6S)-5,6,7,8-tetrahydrofolate + N-formylmethionyl-tRNA(fMet) <=> 10-formyltetrahydrofolate(2-) + L-methionyl-tRNA(fMet) in the intracellular. MNXR62026_i (EC 2.1.2.9), encoded by MetaCyc_GHQA_267_MONOMER.
- CoA + 3-oxohexanoyl-CoA <=> acetyl-CoA(4-) + butanoyl-CoA in the intracellular. MNXR62627_i (EC 2.3.1.16), encoded by MetaCyc_GHQA_90_MONOMER or MetaCyc_GHQA_365_MONOMER or MetaCyc_GHQA_471_MONOMER or MetaCyc_GHQA_501_MONOMER or MetaCyc_GHQA_1563_MONOMER or MetaCyc_GHQA_2728_MONOMER.
- CoA + 3,22-dioxochol-4-en-24-oyl-CoA <=> acetyl-CoA(4-) + 3-oxo-23,24-bisnorchol-4-en-22-oyl-CoA in the intracellular. MNXR22325_i (EC 2.3.1.16), encoded by MetaCyc_GHQA_90_MONOMER or MetaCyc_GHQA_365_MONOMER or MetaCyc_GHQA_471_MONOMER or MetaCyc_GHQA_501_MONOMER or MetaCyc_GHQA_1563_MONOMER or MetaCyc_GHQA_2728_MONOMER.
- CoA + 3-oxo-fatty acyl-CoA(4-) <=> acetyl-CoA(4-) + a 2,3,4-saturated fatty acyl CoA in the intracellular. MNXR61995_i (EC 2.3.1.16), encoded by MetaCyc_GHQA_90_MONOMER or MetaCyc_GHQA_365_MONOMER or MetaCyc_GHQA_471_MONOMER or MetaCyc_GHQA_501_MONOMER or MetaCyc_GHQA_1563_MONOMER or MetaCyc_GHQA_2728_MONOMER.
- CoA + 3-oxodecanoyl-CoA <=> acetyl-CoA(4-) + octanoyl-CoA(4-) in the intracellular. MNXR63113_i (EC 2.3.1.16), no gene assigned.
- CoA + 4-hydroxybenzoyl-acetyl-CoA <=> acetyl-CoA(4-) + 4-hydroxybenzoyl-CoA(4-) in the intracellular. MNXR21332_i (EC 2.3.1.16), encoded by MetaCyc_GHQA_90_MONOMER or MetaCyc_GHQA_365_MONOMER or MetaCyc_GHQA_471_MONOMER or MetaCyc_GHQA_501_MONOMER or MetaCyc_GHQA_1563_MONOMER or MetaCyc_GHQA_2728_MONOMER.
- 3 H(+) + acetyl-CoA(4-) + 3-hydroxyadipyl-CoA <=> CoA + 2-[(1R,6S)-1,6-dihydroxycyclohexa-2,4-dien-1-yl]acetyl-coA + 2 H2O in the intracellular. MNXR55229_i, encoded by MetaCyc_GHQA_225_MONOMER or MetaCyc_GHQA_371_MONOMER or MetaCyc_GHQA_488_MONOMER or MetaCyc_GHQA_649_MONOMER or MetaCyc_GHQA_820_MONOMER or MetaCyc_GHQA_821_MONOMER or MetaCyc_GHQA_1030_MONOMER or MetaCyc_GHQA_1040_MONOMER or MetaCyc_GHQA_1136_MONOMER or MetaCyc_GHQA_1381_MONOMER or MetaCyc_GHQA_1585_MONOMER or MetaCyc_GHQA_1704_MONOMER or MetaCyc_GHQA_1798_MONOMER or MetaCyc_GHQA_1802_MONOMER or MetaCyc_GHQA_1820_MONOMER or MetaCyc_GHQA_2666_MONOMER or MetaCyc_GHQA_2672_MONOMER or MetaCyc_GHQA_2935_MONOMER or MetaCyc_GHQA_2972_MONOMER or MetaCyc_GHQA_3301_MONOMER or MetaCyc_GHQA_3707_MONOMER.